EMBL GEMs Clostridium acetobutylicum ATCC 824: Aromatic Compounds Degradation, B Ketoadipate pathway
Organism: Clostridium acetobutylicum ATCC 824
5 reactions and 2 genes.
The model file names no subsystems; reactions are grouped by the subsystem or pathway that their identifiers have in BiGG, VMH, KEGG or MetaCyc, so a group may be only a fragment of its pathway.

- O2 + Catechol -> 2 H+ + Cis,cis-Muconate in the cytosol. Catechol 1,2-dioxygenase; (EC 1.13.11.1), no gene assigned.
- H+ + Cis,cis-Muconate <-> Mucolactone in the cytosol. Muconate cycloisomerase (EC 5.5.1.1), encoded by NP_346834.1.
- Mucolactone <-> 5-Oxo-4,5-dihydrofuran-2-acetate in the cytosol. Mucolactone isomerase (EC 5.3.3.4), no gene assigned.
- H2O + 5-Oxo-4,5-dihydrofuran-2-acetate -> H+ + 3-Oxoadipate in the cytosol. 3-oxoadipate enol-lactone hydrolase (EC 3.1.1.24), encoded by NP_149260.1.
- Succinyl-CoA + 3-Oxoadipate -> 3-Oxoadipyl-CoA + Succinate in the cytosol. 3-oxoadipate CoA-transferase (EC 2.8.3.6), no gene assigned.